Lysine biosynthesis in an organism or community that the file does not name
Subsystem of C_saccharolyticum (behzadk/ParaGEM), a genome-scale metabolic model of an organism or community that the file does not name. It holds 3 reactions and 3 genes.
The model file names no subsystems; reactions are grouped by the subsystem or pathway that their identifiers have in BiGG, VMH, KEGG or MetaCyc, so a group may be only a fragment of its pathway.

1. L-2,3,4,5-tetrahydrodipicolinate N2-acetyltransferase (THPAT), EC 2.3.1.89
   Acetyl-CoA + H2O + 2,3,4,5-Tetrahydrodipicolinate => CoA + N-Acetyl-L-2-amino-6-oxopimelate  (cytosol)
   Genes: ADL05452_1

2. E N-acetyl-L,L-diaminopimelate aminotransferase (ADAPAT), EC 2.6.1.-
   L-Glutamate + N-Acetyl-L-2-amino-6-oxopimelate <=> 2-Oxoglutarate + N6-Acetyl-LL-2,6-diaminoheptanedioate  (cytosol)
   Genes: ADL05812_1

3. N-acetyl-L,L-diaminopimelate deacetylase (DAPDA), EC 3.5.1.47
   H2O + N6-Acetyl-LL-2,6-diaminoheptanedioate <=> LL-2,6-Diaminoheptanedioate + Acetate  (cytosol)
   Genes: ADL05456_1